AGORA2 Blautia nov ERR2230072: Pentose and glucuronate interconversions
Organism: Blautia nov ERR2230072
6 reactions and 5 genes.

1. L-arabinitol:NADP oxidoreductase, EC 1.1.1.21
   L-arabinitol + Nicotinamide adenine dinucleotide phosphate <=> L-arabinose + proton + Nicotinamide adenine dinucleotide phosphate - reduced  (cytosol)
   Genes: ERR2230072.contigs.RAST.CDS.1981
   MetaNetX MNXR757

2. L-arabinose isomerase, EC 5.3.1.4
   L-arabinose <=> L-Ribulose  (cytosol)
   Genes: ERR2230072.contigs.RAST.CDS.1812
   MetaNetX MNXR5440

3. Lacaldehyde reductase (R-propane-1,2-diol forming), NADPH, EC 1.1.1.21
   proton + (R)-lactaldehyde + Nicotinamide adenine dinucleotide phosphate - reduced <=> (R)-propane-1,2-diol + Nicotinamide adenine dinucleotide phosphate  (cytosol)
   Genes: ERR2230072.contigs.RAST.CDS.2361
   MetaNetX MNXR15079

4. L-ribulose-phosphate 4-epimerase, EC 5.1.3.4
   L-Ribulose 5-phosphate <=> D-xylulose 5-phosphate(2-)  (cytosol)
   Genes: ERR2230072.contigs.RAST.CDS.1814
   MetaNetX MNXR4588

5. Rhamnulokinase, EC 2.7.1.5
   ATP + L-xylulose <=> ADP + proton + L-Xylulose 1-phosphate  (cytosol)
   Genes: ERR2230072.contigs.RAST.CDS.2314
   MetaNetX MNXR73818

6. UDPglucoseNAD+ oxidoreductase, EC 1.1.1.22
   Water + 2 Nicotinamide adenine dinucleotide + UDPglucose <=> 3 proton + 2 Nicotinamide adenine dinucleotide - reduced + UDP-D-glucuronate  (cytosol)
   MetaNetX MNXR70030